AGORA2 Staphylococcus aureus subsp aureus CIGC348, a genome-scale metabolic model of Staphylococcus aureus subsp aureus CIGC348: subsystems with one or two reactions

Polycyclic aromatic hydrocarbon degradation
- 1-Hydroxy-2-naphthoate + 2 H+ + NADH + O2 → 1,2-Naphthalenediol + CO2 + H2O + NAD+ in the cytosol. Salicylate hydroxylase (EC 1.14.13.1), encoded by DH48_RS05090.
- H+ + NADH + O2 + Salicylic acid, o-Hydroxybenzoic acid → Catechol + CO2 + H2O + NAD+ in the cytosol. salicylate,NADH:oxygen oxidoreductase (1-hydroxylating, decarboxylating) (EC 1.14.13.1), encoded by DH48_RS05090.

Benzoate degradation
- 2-Hydroxymuconate ⇌ 4-Oxalocrotonate in the cytosol. 4-oxalocrotonate tautomerase (EC 5.3.2.6), encoded by DH48_RS15170.

Vitamin B6 metabolism
- H2O + O-Phospho-4-hydroxy-L-threonine → 4-Hydroxy-L-threonine + phosphate in the cytosol. 4-Hydroxy-L-threonine synthase (EC 4.2.3.1), encoded by DH48_RS15010.
- Glyceraldehyde 3-phosphate + L-glutamine + D-ribulose 5-phosphate(2-) → L-glutamate + 3 H2O + H+ + phosphate + Pyridoxal 5-phosphate in the cytosol. Pyridoxine biosynthesis glutamine amidotransferase (EC 2.4.2.-), encoded by DH48_RS09825 or DH48_RS09820.

Aminobenzoate degradation
- 4-nitrophenyl phosphate(2-) + H2O → H+ + phosphate + 4-Hydroxynitrobenzene, p-Nitrophenol in the cytosol. 4-Nitrophenyl phosphate phosphohydrolase (EC 3.1.3.1, 3.1.3.2, 3.1.3.41), encoded by DH48_RS06645.
- Benzamide + H2O → benzoate + Ammonium in the cytosol. Acylamide aminohydrolase (EC 3.5.1.4), encoded by DH48_RS13130.

Methane metabolism
- formaldehyde + D-ribulose 5-phosphate(2-) ⇌ D-arabino-6-Phospho-hex-3-ulose in the cytosol. D-arabino-3-Hexulose 6-phosphate formaldehyde-lyase (EC 4.1.2.43), encoded by DH48_RS10070.
- D-arabino-6-Phospho-hex-3-ulose ⇌ D-Fructose 6-phosphate in the cytosol. 6-phospho-3-hexuloisomerase (EC 5.3.1.27), encoded by DH48_RS10075.

Oxidative phosphorylation
- 4 H+ [cytosol] + 0.5 O2 [cytosol] + Ubiquinol-8 [cytosol] → H2O [cytosol] + 4 H+ [extracellular space] + Ubiquinone-8 [cytosol]. Cytochrome Cbb3 oxidase (Ubiquinol) (EC 1.10.3.10), encoded by 931458.3.1657_10.peg or 931458.3.1658_9.peg or 931458.3.1659_11.peg or 931458.3.1660_12.peg.
- H2O + Diphosphate → H+ + 2 phosphate in the cytosol. Inorganic Diphosphatase (EC 3.6.1.1), encoded by DH48_RS13625.

tRNA Charging
- L-Glutamyl-tRNA(Glu) + H+ + NADPH → L-Glutamate 1-semialdehyde + NADP+ + tRNA (Glu) in the cytosol. glutamyl-tRNA reductase (EC 1.2.1.70), encoded by DH48_RS16405.
- ATP + L-glutamate + tRNA (Glu) → AMP + L-Glutamyl-tRNA(Glu) + Diphosphate in the cytosol. Glutamyl-tRNA synthetase (EC 6.1.1.17), encoded by DH48_RS09860.

Miscellaneous
- CO2 + H2O ⇌ H+ + Bicarbonate in the cytosol. Carboxylic Acid Dissociation (EC 4.2.1.1), no gene assigned.

Selenoamino acid metabolism
- H2O + selenomethionine ⇌ 2-Oxobutanoate + Methaneselenol + Ammonium in the cytosol. Cystathionine Gamma-Lyase (EC 4.4.1.1), encoded by 931458.3.1033.peg.

Biosynthesis of siderophore group nonribosomal peptides
- H2O + Isochorismate → 2,3-Dihydro-2,3-dihydroxybenzoate + Pyruvate in the cytosol. isochorismatase (EC 3.3.2.1), encoded by DH48_RS06735.

Nitrogen metabolism
- NADH + 2 Nitric oxide + 2 O2 → H+ + NAD+ + 2 Nitrate in the cytosol. nitric oxide dioxygenase (EC 1.14.12.17), encoded by 931458.3.775_88.peg.
- NADPH + 2 Nitric oxide + 2 O2 → H+ + NADP+ + 2 Nitrate in the cytosol. nitric oxide dioxygenase (EC 1.14.12.17), encoded by 931458.3.775_88.peg.

Lipoate metabolism
- ATP + Lipoate ⇌ lipoyl-AMP(1-) + Diphosphate in the cytosol. RE1944 (EC 2.3.1.65), encoded by DH48_RS08920 or DH48_RS12450.

Sulfur metabolism
- 5 H+ + 3 NADPH + Sulfite → 3 H2O + Hydrogen sulfide + 3 NADP+ in the cytosol. sulfite reductase (NADPH2) (EC 1.8.1.2), encoded by 931458.3.447_15.peg.
- H+ + NADPH + Oxidized thioredoxin ⇌ NADP+ + Reduced thioredoxin in the cytosol. Thioredoxin reductase (EC 1.8.1.9), encoded by DH48_RS05415 or DH48_RS11285 or DH48_RS15730.

Others
- H2O + Peptide-L-methionine + Oxidized thioredoxin ⇌ Peptide-L-methionine (R)-S-oxide + Reduced thioredoxin in the cytosol. Peptide-methionine thioredoxin-disulfide S-oxidoreductase, encoded by DH48_RS15460.